One subsystem of KBase model GCF_000008485.1, a genome-scale metabolic model of Legionella pneumophila subsp. pneumophila str. Philadelphia 1: 22 reactions and 11 genes.
The model file names no subsystems; reactions are grouped by the subsystem or pathway that their identifiers have in BiGG, VMH, KEGG or MetaCyc, so a group may be only a fragment of its pathway.

reaction | equation | compartment | EC | gene rule | PMID
Uroporphyrinogen I carboxy-lyase | 4 H+ + UroporphyrinogenI ⇌ 4 CO2 + CoproporphyrinogenI | cytosol | 4.1.1.37 | lpg2028 | -
5-aminolevulinate hydro-lyase (adding 5-aminolevulinate and cyclizing; porphobilinogen-forming) | 2 5-Aminolevulinate → 2 H2O + H+ + Porphobilinogen | cytosol | 4.2.1.24 | lpg1808 | -
porphobilinogen:(4-[2-carboxyethyl]-3-[carboxymethyl]pyrrol-2-yl)methyltransferase (hydrolysing) | H2O + 4 Porphobilinogen → 4 NH3 + Hydroxymethylbilane | cytosol | 2.5.1.61, 4.3.1.8 | lpg2735 | -
Hydroxymethylbilane hydro-lyase(cyclizing) | Hydroxymethylbilane ⇌ H2O + UroporphyrinogenIII | cytosol | 4.2.1.75 | lpg2736 | -
Uroporphyrinogen-III carboxy-lyase | 4 H+ + UroporphyrinogenIII ⇌ 4 CO2 + CoproporphyrinogenIII | cytosol | 4.1.1.37 | lpg2028 | -
Coproporphyrinogen:oxygen oxidoreductase(decarboxylating) | O2 + 2 H+ + CoproporphyrinogenIII ⇌ 2 H2O + 2 CO2 + ProtoporphyrinogenIX | cytosol | 1.3.3.3 | lpg1215 | -
Protoporphyrinogen-IX:oxygen oxidoreductase | 3 O2 + 2 ProtoporphyrinogenIX → 6 H2O + 2 Protoporphyrin | cytosol | 1.3.3.4 | - | -
protoheme ferro-lyase (protoporphyrin-forming) | Protoporphyrin + Fe2+ ⇌ Heme + 2 H+ | cytosol | 4.99.1.1 | lpg0425 | -
protoheme IX farnesyltransferase | H2O + Heme + Farnesyldiphosphate ⇌ PPi + H+ + hemeO | cytosol | 2.5.1.- | lpg0412 | -
S-Adenosyl-L-methionine:uroporphyrin-III C-methyltransferase | 2 S-Adenosyl-L-methionine + UroporphyrinogenIII → 2 S-Adenosyl-homocysteine + H+ + Precorrin 2 | cytosol | 2.1.1.107 | - | -
S-Adenosyl-L-methionine:uroporphyrin-III C-methyltransferase | NAD + Precorrin 2 → NADH + 2 H+ + Sirohydrochlorin | cytosol | 1.3.1.76 | - | -
S-Adenosyl-L-methionine:uroporphyrin-III C-methyltransferase | Sirohydrochlorin + Fe2+ → 2 H+ + Siroheme | cytosol | 4.99.1.4 | - | -
(S)-4-Amino-5-oxopentanoate 4,5-aminomutase | 5-Aminolevulinate ⇌ L-Glutamate1-semialdehyde | cytosol | 5.4.3.8 | lpg1534 | -
L-glutamate-semialdehyde: NADP+ oxidoreductase(L-glutamyl-tRNA(Glu)-forming) | NADPH + H+ + L-Glutamyl-tRNA-Glu ⇌ NADP + L-Glutamate1-semialdehyde + tRNA-Glu | cytosol | 1.2.1.70 | lpg2335 | -
L-Glutamate:tRNA(Glu) ligase (AMP-forming) | ATP + L-Glutamate + tRNA-Glu → PPi + AMP + H+ + L-Glutamyl-tRNA-Glu | cytosol | 6.1.1.17, 6.1.1.24 | lpg1911 | -
Fe(II):oxygen oxidoreductase | O2 + 4 H+ + 4 Fe2+ ⇌ 2 H2O + 4 fe3 | cytosol | 1.16.3.1 | lpg0689 | -
Nicotinate-nucleotide:dimethylbenzimidazole phospho-D-ribosyltransferase | Nicotinate ribonucleotide + Dimethylbenzimidazole → H+ + Niacin + alpha-Ribazole 5'-phosphate | cytosol | 2.4.2.21 | - | -
alpha-ribazole 5-phosphate phosphatase | H2O + alpha-Ribazole 5'-phosphate → Phosphate + alpha-Ribazole | cytosol | 3.1.3.73 | - | -
Adenosylcobalamin 5'-phosphate synthase | alpha-Ribazole + Adenosylcobinamide-GDP → H+ + GMP + Calomide | cytosol | 2.7.8.26 | - | -
ATP:cobinamide Cobeta-adenosyltransferase | ATP + H+ + Cobinamide → Triphosphate + Adenosyl cobinamide | cytosol | 2.5.1.17 | - | -
Adenosyl cobinamide kinase | ATP + Adenosyl cobinamide → ADP + H+ + Adenosyl cobinamide phosphate | cytosol | 2.7.1.156 | - | -
Adenosyl cobinamide phosphate guanyltransferase | GTP + Adenosyl cobinamide phosphate → PPi + H+ + Adenosylcobinamide-GDP | cytosol | 2.7.7.62 | - | -

Subsystem: Porphyrin and chlorophyll metabolism